SRR9220353.asm1 (Gibbons-Lab/2021_microbiome_course_data): Aromatic Compounds Degradation, B Ketoadipate pathway
Organism: an organism or community that the file does not name
3 reactions and 4 genes.
The model file names no subsystems; reactions are grouped by the subsystem or pathway that their identifiers have in BiGG, VMH, KEGG or MetaCyc, so a group may be only a fragment of its pathway.

reaction | equation | compartment | EC | gene rule | PMID
3-oxoadipate CoA-transferase | 3-Oxoadipate + Succinyl-CoA → 3-Oxoadipyl-CoA + Succinate | cytosol | 2.8.3.6 | k141_102_11 and k141_102_12 | -
Benzoate 1,2-dioxygenase | Benzoate + H+ + NADH + O2 → Cis-1,2-Dihydroxycyclohexa-3,5-diene-1-carboxylate + NAD+ | cytosol | 1.14.12.10 | k141_178_93 | -
1,2-dihydrodihydroxybenzoate dehydrogenase | Cis-1,2-Dihydroxycyclohexa-3,5-diene-1-carboxylate + NAD+ → Catechol + CO2 + NADH | cytosol | 1.3.1.25 | k141_111_1019 | -